Pathway: Carbon metabolism - Escherichia coli O25b:K100:H4-ST131 EC958 (UPEC)
KEGG pathway ecos01200
Organism: Escherichia coli O25b:K100:H4-ST131 EC958 (UPEC) (Prokaryotes > Bacteria > Enterobacteria > Escherichia)
Genes are placed on KEGG's reference pathway by orthology. The organism may not use every step.
Class: Pathway map

Pentose phosphate pathway (Pentose phosphate cycle) (module M00004, complete in this genome):
1) beta-D-Glucose 6-phosphate => D-Glucono-1,5-lactone 6-phosphate. beta-D-Glucose 6-phosphate + NADP+ <=> D-Glucono-1,5-lactone 6-phosphate + NADPH + H+ (R02736, EC 1.1.1.363, 1.1.1.49). Catalysed by glucose-6-phosphate 1-dehydrogenase: EC958_2072. Alternatively: beta-D-Glucose 6-phosphate + NAD+ <=> D-Glucono-1,5-lactone 6-phosphate + NADH + H+ (R10907, EC 1.1.1.363). Catalysed by glucose-6-phosphate 1-dehydrogenase: EC958_2072.
2) D-Glucono-1,5-lactone 6-phosphate => 6-Phospho-D-gluconate. D-Glucono-1,5-lactone 6-phosphate + H2O <=> 6-Phospho-D-gluconate (R02035, EC 3.1.1.31). Catalysed by 6-phosphogluconolactonase: ybhE (EC958_0879).
3) 6-Phospho-D-gluconate => D-Ribulose 5-phosphate. 6-Phospho-D-gluconate + NADP+ <=> D-Ribulose 5-phosphate + CO2 + NADPH + H+ (R01528, EC 1.1.1.44). Catalysed by 6-phosphogluconate dehydrogenase: EC958_2370. Alternatively: 6-Phospho-D-gluconate + NAD+ <=> D-Ribulose 5-phosphate + CO2 + NADH + H+ (R10221, EC 1.1.1.343). Catalysed by 6-phosphogluconate dehydrogenase: EC958_2370.
4) D-Ribulose 5-phosphate <=> D-Xylulose 5-phosphate (R01529, EC 5.1.3.1). Catalysed by ribulose-phosphate 3-epimerase: EC958_3777.
5) From the product of step 3: D-Ribulose 5-phosphate <=> D-Ribose 5-phosphate. D-Ribose 5-phosphate <=> D-Ribulose 5-phosphate (R01056, EC 5.3.1.6). Catalysed by ribose 5-phosphate isomerase A: rpiA (EC958_3194); ribose 5-phosphate isomerase B: rpiB (EC958_4571).
6) D-Ribose 5-phosphate + D-Xylulose 5-phosphate <=> Sedoheptulose 7-phosphate + D-Glyceraldehyde 3-phosphate. Sedoheptulose 7-phosphate + D-Glyceraldehyde 3-phosphate <=> D-Ribose 5-phosphate + D-Xylulose 5-phosphate (R01641, EC 2.2.1.1). Catalysed by transketolase: EC958_0699, tktB (EC958_2781).
7) Sedoheptulose 7-phosphate + D-Glyceraldehyde 3-phosphate <=> D-Erythrose 4-phosphate + D-Fructose 6-phosphate (R08575, EC 2.2.1.2). Catalysed by transaldolase: talB (EC958_0141), talA (EC958_2780).
8) D-Erythrose 4-phosphate + D-Xylulose 5-phosphate <=> D-Fructose 6-phosphate + D-Glyceraldehyde 3-phosphate. D-Fructose 6-phosphate + D-Glyceraldehyde 3-phosphate <=> D-Erythrose 4-phosphate + D-Xylulose 5-phosphate (R01067, EC 2.2.1.1). Catalysed by transketolase: EC958_0699, tktB.
9) D-Fructose 6-phosphate <=> alpha-D-Glucose 6-phosphate. alpha-D-Glucose 6-phosphate <=> D-Fructose 6-phosphate (R13199, EC 5.3.1.9). Catalysed by glucose-6-phosphate isomerase: EC958_4480.
10) alpha-D-Glucose 6-phosphate <=> beta-D-Glucose 6-phosphate (R02739, EC 5.3.1.9). Catalysed by glucose-6-phosphate isomerase: EC958_4480.

Glycolysis (Embden-Meyerhof pathway), glucose => pyruvate (module M00001, complete in this genome):
1) alpha-D-Glucose => alpha-D-Glucose 6-phosphate. ATP + alpha-D-Glucose <=> ADP + alpha-D-Glucose 6-phosphate (R01786, EC 2.7.1.2). Catalysed by glucokinase: EC958_5009.
2) alpha-D-Glucose 6-phosphate <=> D-Fructose 6-phosphate. Reaction R13199 (EC958_4480), as in step 9 of module M00004.
3) D-Fructose 6-phosphate => D-Fructose 1,6-bisphosphate. ATP + D-Fructose 6-phosphate <=> ADP + D-Fructose 1,6-bisphosphate (R00756, EC 2.7.1.11). Catalysed by 6-phosphofructokinase 1: pfkA (EC958_4400); 6-phosphofructokinase 2: pfkB (EC958_1945).
4) D-Fructose 1,6-bisphosphate <=> Glycerone phosphate + D-Glyceraldehyde 3-phosphate (R01068, EC 4.1.2.13). Catalysed by fructose-bisphosphate aldolase, class II: EC958_3204, EC958_4065, EC958_4066; fructose-bisphosphate aldolase, class I: EC958_2432.
5) Glycerone phosphate <=> D-Glyceraldehyde 3-phosphate. D-Glyceraldehyde 3-phosphate <=> Glycerone phosphate (R01015, EC 5.3.1.1). Catalysed by triosephosphate isomerase (TIM): tpiA (EC958_4404).
6) D-Glyceraldehyde 3-phosphate <=> 3-Phospho-D-glyceroyl phosphate. D-Glyceraldehyde 3-phosphate + Orthophosphate + NAD+ <=> 3-Phospho-D-glyceroyl phosphate + NADH + H+ (R01061, EC 1.2.1.12). Catalysed by glyceraldehyde 3-phosphate dehydrogenase (phosphorylating): EC958_1696, gapA (EC958_2001).
7) 3-Phospho-D-glyceroyl phosphate <=> 3-Phospho-D-glycerate. ATP + 3-Phospho-D-glycerate <=> ADP + 3-Phospho-D-glyceroyl phosphate (R01512, EC 2.7.2.3). Catalysed by phosphoglycerate kinase: EC958_3205.
8) 3-Phospho-D-glycerate <=> 2-Phospho-D-glycerate. 2-Phospho-D-glycerate <=> 3-Phospho-D-glycerate (R01518, EC 5.4.2.11, 5.4.2.12). Catalysed by 2,3-bisphosphoglycerate-dependent phosphoglycerate mutase: gpmA (EC958_0867); 2,3-bisphosphoglycerate-independent phosphoglycerate mutase: yibO (EC958_4020); 2,3-bisphosphoglycerate-dependent phosphoglycerate mutase: gpmB (EC958_0126).
9) 2-Phospho-D-glycerate <=> Phosphoenolpyruvate. 2-Phospho-D-glycerate <=> Phosphoenolpyruvate + H2O (R00658, EC 4.2.1.11). Catalysed by enolase 1/2/3: EC958_3048.
10) Phosphoenolpyruvate => Pyruvate. ATP + Pyruvate <=> ADP + Phosphoenolpyruvate (R00200, EC 2.7.1.40). Catalysed by pyruvate kinase: pykF (EC958_1896), pykA (EC958_2075).

Citrate cycle (TCA cycle, Krebs cycle) (module M00009, complete in this genome):
1) Acetyl-CoA + Oxaloacetate <=> Citrate. Citrate + CoA <=> Acetyl-CoA + H2O + Oxaloacetate (R00351, EC 2.3.3.1, 2.3.3.5). Catalysed by citrate synthase: gltA (EC958_0834); 2-methylcitrate synthase: prpC (EC958_0481).
2) Citrate => Isocitrate. Citrate <=> cis-Aconitate + H2O (R01325, EC 4.2.1.3). Catalysed by aconitate hydratase 2 / 2-methylisocitrate dehydratase: acnB (EC958_0260); aconitate hydratase A / 2-methylisocitrate dehydratase: acnA (EC958_1608). Then: Isocitrate <=> cis-Aconitate + H2O (R01900, EC 4.2.1.3). Catalysed by aconitate hydratase 2 / 2-methylisocitrate dehydratase: acnB; aconitate hydratase A / 2-methylisocitrate dehydratase: acnA. Alternatively: Citrate <=> Isocitrate (R01324, EC 4.2.1.3). Catalysed by aconitate hydratase 2 / 2-methylisocitrate dehydratase: acnB; aconitate hydratase A / 2-methylisocitrate dehydratase: acnA.
3) Isocitrate => 2-Oxoglutarate. Isocitrate + NADP+ <=> Oxalosuccinate + NADPH + H+ (R01899, EC 1.1.1.42). Catalysed by isocitrate dehydrogenase: icdA (EC958_1333). Then: Oxalosuccinate <=> 2-Oxoglutarate + CO2 (R00268, EC 1.1.1.42). Catalysed by isocitrate dehydrogenase: icdA. Alternatively: Isocitrate + NADP+ <=> 2-Oxoglutarate + CO2 + NADPH + H+ (R00267, EC 1.1.1.42). Catalysed by isocitrate dehydrogenase: icdA.
4) 2-Oxoglutarate + Enzyme N6-(lipoyl)lysine => [Dihydrolipoyllysine-residue succinyltransferase] S-succinyldihydrolipoyllysine. 2-Oxoglutarate + Thiamin diphosphate <=> 3-Carboxy-1-hydroxypropyl-ThPP + CO2 (R00621, EC 1.2.4.2). Catalysed by 2-oxoglutarate dehydrogenase E1 component: sucA (EC958_0840), EC958_4516. Then: 3-Carboxy-1-hydroxypropyl-ThPP + Enzyme N6-(lipoyl)lysine <=> [Dihydrolipoyllysine-residue succinyltransferase] S-succinyldihydrolipoyllysine + Thiamin diphosphate (R03316, EC 1.2.4.2). Catalysed by 2-oxoglutarate dehydrogenase E1 component: sucA, EC958_4516. Alternatively: 2-Oxoglutarate + Enzyme N6-(lipoyl)lysine <=> [Dihydrolipoyllysine-residue succinyltransferase] S-succinyldihydrolipoyllysine + CO2 (R01700, EC 1.2.4.2). Catalysed by 2-oxoglutarate dehydrogenase E1 component: sucA, EC958_4516.
5) [Dihydrolipoyllysine-residue succinyltransferase] S-succinyldihydrolipoyllysine => Succinyl-CoA + Enzyme N6-(dihydrolipoyl)lysine. Succinyl-CoA + Enzyme N6-(dihydrolipoyl)lysine <=> CoA + [Dihydrolipoyllysine-residue succinyltransferase] S-succinyldihydrolipoyllysine (R02570, EC 2.3.1.61). Catalysed by 2-oxoglutarate dehydrogenase E2 component (dihydrolipoamide succinyltransferase): sucB (EC958_0841), EC958_4517.
6) Enzyme N6-(dihydrolipoyl)lysine => Enzyme N6-(lipoyl)lysine. Enzyme N6-(dihydrolipoyl)lysine + NAD+ <=> Enzyme N6-(lipoyl)lysine + NADH + H+ (R07618, EC 1.8.1.4). Catalysed by dihydrolipoyl dehydrogenase: lpdA (EC958_0258), EC958_4518.
7) Succinyl-CoA <=> Succinate. ATP + Succinate + CoA <=> ADP + Orthophosphate + Succinyl-CoA (R00405, EC 6.2.1.5). Catalysed by succinyl-CoA synthetase alpha subunit: sucD (EC958_0843), EC958_4520; succinyl-CoA synthetase beta subunit: sucC (EC958_0842), EC958_4519.
8) Succinate <=> Fumarate. Quinone + Succinate <=> Hydroquinone + Fumarate (R02164, EC 1.3.5.1). Catalysed by succinate dehydrogenase flavoprotein subunit: sdhA (EC958_0838); succinate dehydrogenase iron-sulfur subunit: sdhB (EC958_0839); succinate dehydrogenase cytochrome b subunit: sdhC (EC958_0836); succinate dehydrogenase membrane anchor subunit: sdhD (EC958_0837); succinate dehydrogenase flavoprotein subunit: frdA (EC958_4645); succinate dehydrogenase iron-sulfur subunit: frdB (EC958_4644); succinate dehydrogenase subunit C: frdC (EC958_4643); succinate dehydrogenase subunit D: frdD (EC958_4642).
9) Fumarate <=> (S)-Malate. (S)-Malate <=> Fumarate + H2O (R01082, EC 4.2.1.2). Catalysed by fumarate hydratase, class I: fumA (EC958_1831), fumB (EC958_4601); fumarate hydratase, class II: fumC (EC958_1830).
10) (S)-Malate => Oxaloacetate. (S)-Malate + NAD+ <=> Oxaloacetate + NADH + H+ (R00342, EC 1.1.1.37). Catalysed by malate dehydrogenase: EC958_3628. Alternatively: (S)-Malate + Quinone <=> Oxaloacetate + Hydroquinone (R00361, EC 1.1.5.4). Catalysed by malate dehydrogenase (quinone): EC958_2547.

Methylcitrate cycle (module M00982, complete in this genome):
1) Oxaloacetate + Propanoyl-CoA <=> 2-Methylcitrate. 2-Methylcitrate + CoA <=> Propanoyl-CoA + Oxaloacetate + H2O (R00931, EC 2.3.3.5). Catalysed by 2-methylcitrate synthase: prpC.
2) 2-Methylcitrate => 2-Methyl-trans-aconitate. Reaction R11263. No gene is listed for this step.
3) 2-Methyl-trans-aconitate => (Z)-But-2-ene-1,2,3-tricarboxylate. Reaction R11264. No gene is listed for this step.
  Alternative to steps 2-3: 2-Methylcitrate => (Z)-But-2-ene-1,2,3-tricarboxylate. 2-Methylcitrate <=> (Z)-But-2-ene-1,2,3-tricarboxylate + H2O (R04424, EC 4.2.1.79). Catalysed by 2-methylcitrate dehydratase: prpD (EC958_0482).
4) (Z)-But-2-ene-1,2,3-tricarboxylate <=> (2S,3R)-3-Hydroxybutane-1,2,3-tricarboxylate. (2S,3R)-3-Hydroxybutane-1,2,3-tricarboxylate <=> (Z)-But-2-ene-1,2,3-tricarboxylate + H2O (R04425, EC 4.2.1.99). Catalysed by aconitate hydratase 2 / 2-methylisocitrate dehydratase: acnB; aconitate hydratase A / 2-methylisocitrate dehydratase: acnA.
5) (2S,3R)-3-Hydroxybutane-1,2,3-tricarboxylate <=> Succinate. (2S,3R)-3-Hydroxybutane-1,2,3-tricarboxylate <=> Pyruvate + Succinate (R00409, EC 4.1.3.30). Catalysed by isocitrate/methylisocitrate lyase: aceA (EC958_4462); methylisocitrate lyase: prpB (EC958_0480).
6) Succinate <=> Fumarate. Reaction R02164 (sdhA, sdhB, sdhC, sdhD, frdA, frdB, frdC, frdD), as in step 8 of module M00009.
7) Fumarate <=> (S)-Malate. Reaction R01082 (fumA, fumB, fumC), as in step 9 of module M00009.
8) (S)-Malate => Oxaloacetate. Reaction R00342 (EC958_3628), as in step 10 of module M00009. Alternatively: Reaction R00361 (EC958_2547), as in step 10 of module M00009.

Glyoxylate cycle (module M00012, complete in this genome):
1) Acetyl-CoA + Oxaloacetate <=> Citrate. Reaction R00351 (gltA, prpC), as in step 1 of module M00009.
2) Citrate => cis-Aconitate. Reaction R01325 (acnB, acnA), as in step 2 of module M00009.
3) cis-Aconitate => Isocitrate. Reaction R01900 (acnB, acnA), as in step 2 of module M00009.
4) Isocitrate => Glyoxylate. Isocitrate <=> Succinate + Glyoxylate (R00479, EC 4.1.3.1). Catalysed by isocitrate/methylisocitrate lyase: aceA.
5) Acetyl-CoA + Glyoxylate <=> (S)-Malate. (S)-Malate + CoA <=> Acetyl-CoA + H2O + Glyoxylate (R00472, EC 2.3.3.9). Catalysed by malate synthase: glcB (EC958_3361), aceB (EC958_4461).
6) (S)-Malate <=> Oxaloacetate. Reaction R00342 (EC958_3628), as in step 10 of module M00009.

Entner-Doudoroff pathway, glucose-6P => glyceraldehyde-3P + pyruvate (module M00008, complete in this genome):
1) beta-D-Glucose 6-phosphate => D-Glucono-1,5-lactone 6-phosphate. Reaction R02736 (EC958_2072), as in step 1 of module M00004.
2) D-Glucono-1,5-lactone 6-phosphate => 6-Phospho-D-gluconate. Reaction R02035 (ybhE), as in step 2 of module M00004.
3) 6-Phospho-D-gluconate => 2-Dehydro-3-deoxy-6-phospho-D-gluconate. 6-Phospho-D-gluconate <=> 2-Dehydro-3-deoxy-6-phospho-D-gluconate + H2O (R02036, EC 4.2.1.12). Catalysed by phosphogluconate dehydratase: EC958_2071.
4) 2-Dehydro-3-deoxy-6-phospho-D-gluconate <=> D-Glyceraldehyde 3-phosphate + Pyruvate (R05605, EC 4.1.2.14). Catalysed by 2-dehydro-3-deoxyphosphogluconate aldolase / (4S)-4-hydroxy-2-oxoglutarate aldolase: EC958_2070.

Glycine cleavage system (module M00621, complete in this genome):
1) Glycine + Lipoylprotein <=> [Protein]-S8-aminomethyldihydrolipoyllysine + CO2 (R03425, EC 1.4.4.2). Catalysed by glycine cleavage system P protein (glycine dehydrogenase): gcvP (EC958_3184).
2) [Protein]-S8-aminomethyldihydrolipoyllysine + Tetrahydrofolate <=> Dihydrolipoylprotein + 5,10-Methylenetetrahydrofolate + Ammonia (R04125, EC 2.1.2.10). Catalysed by glycine cleavage system T protein (aminomethyltransferase): gcvT (EC958_3186).
3) Dihydrolipoylprotein => Lipoylprotein. Dihydrolipoylprotein + NAD+ <=> Lipoylprotein + NADH + H+ (R03815, EC 1.8.1.4). Catalysed by dihydrolipoyl dehydrogenase: lpdA, EC958_4518.
4) From the substrate of step 2: Glycine + Tetrahydrofolate => Ammonia + 5,10-Methylenetetrahydrofolate. Glycine + Tetrahydrofolate + NAD+ <=> 5,10-Methylenetetrahydrofolate + Ammonia + CO2 + NADH + H+ (R01221, EC 1.4.1.27). Catalysed by glycine cleavage system P protein (glycine dehydrogenase): gcvP; dihydrolipoyl dehydrogenase: lpdA, EC958_4518; glycine cleavage system T protein (aminomethyltransferase): gcvT; glycine cleavage system H protein: gcvH (EC958_3185).

Serine biosynthesis, glycerate-3P => serine (module M00020, complete in this genome):
1) 3-Phospho-D-glycerate => 3-Phosphonooxypyruvate. 3-Phospho-D-glycerate + NAD+ <=> 3-Phosphonooxypyruvate + NADH + H+ (R01513, EC 1.1.1.95). Catalysed by D-3-phosphoglycerate dehydrogenase / 2-oxoglutarate reductase: EC958_3113, serA (EC958_3193).
2) 3-Phosphonooxypyruvate => O-Phospho-L-serine. O-Phospho-L-serine + 2-Oxoglutarate <=> 3-Phosphonooxypyruvate + L-Glutamate (R04173, EC 2.6.1.52). Catalysed by phosphoserine aminotransferase: serC (EC958_1063).
3) O-Phospho-L-serine => L-Serine. O-Phospho-L-serine + H2O <=> L-Serine + Orthophosphate (R00582, EC 3.1.3.3). Catalysed by phosphoserine phosphatase: serB (EC958_0118).

Pyruvate oxidation, pyruvate => acetyl-CoA (module M00307, complete in this genome):
1) Pyruvate + Thiamin diphosphate => 2-(alpha-Hydroxyethyl)thiamine diphosphate. Pyruvate + Thiamin diphosphate <=> 2-(alpha-Hydroxyethyl)thiamine diphosphate + CO2 (R00014, EC 1.2.4.1). Catalysed by pyruvate dehydrogenase E1 component: aceE (EC958_0256).
2) 2-(alpha-Hydroxyethyl)thiamine diphosphate + Enzyme N6-(lipoyl)lysine <=> [Dihydrolipoyllysine-residue acetyltransferase] S-acetyldihydrolipoyllysine + Thiamin diphosphate (R03270, EC 1.2.4.1). Catalysed by pyruvate dehydrogenase E1 component: aceE.
3) [Dihydrolipoyllysine-residue acetyltransferase] S-acetyldihydrolipoyllysine => Acetyl-CoA + Enzyme N6-(dihydrolipoyl)lysine. Acetyl-CoA + Enzyme N6-(dihydrolipoyl)lysine <=> CoA + [Dihydrolipoyllysine-residue acetyltransferase] S-acetyldihydrolipoyllysine (R02569, EC 2.3.1.12). Catalysed by pyruvate dehydrogenase E2 component (dihydrolipoyllysine-residue acetyltransferase): aceF (EC958_0257).
  Alternative to steps 1-3: Pyruvate => Acetyl-CoA. Pyruvate + CoA + NAD+ <=> Acetyl-CoA + CO2 + NADH + H+ (R00209, EC 1.2.1.104). Catalysed by pyruvate dehydrogenase E1 component: aceE; dihydrolipoyl dehydrogenase: lpdA, EC958_4518; pyruvate dehydrogenase E2 component (dihydrolipoyllysine-residue acetyltransferase): aceF. Alternatively: 2 Reduced ferredoxin + Acetyl-CoA + CO2 + 2 H+ <=> 2 Oxidized ferredoxin + Pyruvate + CoA (R01196, EC 1.2.7.1). Catalysed by pyruvate-ferredoxin/flavodoxin oxidoreductase: ydbK (EC958_1680). Alternatively: Pyruvate + CoA + Oxidized flavodoxin <=> Acetyl-CoA + CO2 + Reduced flavodoxin (R10866, EC 1.2.8.1). Catalysed by pyruvate-ferredoxin/flavodoxin oxidoreductase: ydbK.
4) Enzyme N6-(dihydrolipoyl)lysine => Enzyme N6-(lipoyl)lysine. Reaction R07618 (lpdA, EC958_4518), as in step 6 of module M00009.

Cysteine biosynthesis, serine => cysteine (module M00021, complete in this genome):
1) L-Serine => O-Acetyl-L-serine. L-Serine + Acetyl-CoA <=> O-Acetyl-L-serine + CoA (R00586, EC 2.3.1.30). Catalysed by serine O-acetyltransferase: cysE (EC958_4015).
2) O-Acetyl-L-serine + Hydrogen sulfide => L-Cysteine. O-Acetyl-L-serine + Hydrogen sulfide <=> L-Cysteine + Acetate (R00897, EC 2.5.1.47). Catalysed by cysteine synthase: cysK (EC958_5027).

Phosphate acetyltransferase-acetate kinase pathway, acetyl-CoA => acetate (module M00579, complete in this genome):
1) Acetyl-CoA <=> Acetyl phosphate. Acetyl-CoA + Orthophosphate <=> CoA + Acetyl phosphate (R00230, EC 2.3.1.8). Catalysed by phosphate acetyltransferase: EC958_2633.
2) Acetyl phosphate <=> Acetate. ATP + Acetate <=> ADP + Acetyl phosphate (R00315, EC 2.7.2.1). Catalysed by acetate kinase: EC958_2632.

Reductive pentose phosphate cycle (Calvin cycle) (module M00165, partly present):
1) CO2 + D-Ribulose 1,5-bisphosphate => 3-Phospho-D-glycerate. Reaction R00024. No gene is listed for this step.
2) 3-Phospho-D-glycerate <=> 3-Phospho-D-glyceroyl phosphate. Reaction R01512 (EC958_3205), as in step 7 of module M00001.
3) 3-Phospho-D-glyceroyl phosphate <=> D-Glyceraldehyde 3-phosphate. Reaction R01061 (EC958_1696, gapA), as in step 6 of module M00001.
4) D-Glyceraldehyde 3-phosphate <=> Glycerone phosphate. Reaction R01015 (tpiA), as in step 5 of module M00001.
5) D-Glyceraldehyde 3-phosphate + Glycerone phosphate <=> D-Fructose 1,6-bisphosphate. Reaction R01068 (EC958_3204, EC958_4065, EC958_4066, EC958_2432), as in step 4 of module M00001.
6) D-Fructose 1,6-bisphosphate => D-Fructose 6-phosphate. D-Fructose 1,6-bisphosphate + H2O <=> D-Fructose 6-phosphate + Orthophosphate (R00762, EC 3.1.3.11). Catalysed by fructose-1,6-bisphosphatase II: EC958_3214, glpX (EC958_4410); fructose-1,6-bisphosphatase I: EC958_4725.
7) D-Fructose 6-phosphate + D-Glyceraldehyde 3-phosphate <=> D-Erythrose 4-phosphate + D-Xylulose 5-phosphate. Reaction R01067 (EC958_0699, tktB), as in step 8 of module M00004.
8) D-Erythrose 4-phosphate + Glycerone phosphate => Sedoheptulose 1,7-bisphosphate. Sedoheptulose 1,7-bisphosphate <=> Glycerone phosphate + D-Erythrose 4-phosphate (R01829, EC 4.1.2.13). Catalysed by fructose-bisphosphate aldolase, class II: EC958_3204, EC958_4065, EC958_4066; fructose-bisphosphate aldolase, class I: EC958_2432.
9) From the product of step 7: D-Erythrose 4-phosphate + D-Fructose 6-phosphate <=> Sedoheptulose 7-phosphate + D-Glyceraldehyde 3-phosphate. Reaction R08575 (talB, talA), as in step 7 of module M00004.
10) From the product of step 8: Sedoheptulose 1,7-bisphosphate => Sedoheptulose 7-phosphate. Reaction R01845. No gene is listed for this step.
11) Sedoheptulose 7-phosphate + D-Glyceraldehyde 3-phosphate <=> D-Ribose 5-phosphate + D-Xylulose 5-phosphate. Reaction R01641 (EC958_0699, tktB), as in step 6 of module M00004.
12) D-Ribose 5-phosphate <=> D-Ribulose 5-phosphate. Reaction R01056 (rpiA, rpiB), as in step 5 of module M00004.
13) From the product of step 11: D-Xylulose 5-phosphate <=> D-Ribulose 5-phosphate. Reaction R01529 (EC958_3777), as in step 4 of module M00004.
14) D-Ribulose 5-phosphate => D-Ribulose 1,5-bisphosphate. ATP + D-Ribulose 5-phosphate <=> ADP + D-Ribulose 1,5-bisphosphate (R01523, EC 2.7.1.19). Catalysed by phosphoribulokinase: prkB (EC958_3752).

Reductive citrate cycle (Arnon-Buchanan cycle) (module M00173, partly present):
1) Acetyl-CoA <=> Pyruvate. Reaction R01196 (ydbK), as in the alternative to steps 1-3 of module M00307. Alternatively: Reaction R10866 (ydbK), as in the alternative to steps 1-3 of module M00307.
2) Pyruvate => Phosphoenolpyruvate. ATP + Pyruvate + H2O <=> AMP + Phosphoenolpyruvate + Orthophosphate (R00199, EC 2.7.9.2). Catalysed by pyruvate, water dikinase: ppsA (EC958_1923).
3) Phosphoenolpyruvate => Oxaloacetate. Orthophosphate + Oxaloacetate <=> H2O + Phosphoenolpyruvate + CO2 (R00345, EC 4.1.1.31). Catalysed by phosphoenolpyruvate carboxylase: EC958_4442.
4) Oxaloacetate <=> (S)-Malate. Reaction R00342 (EC958_3628), as in step 10 of module M00009.
5) (S)-Malate <=> Fumarate. Reaction R01082 (fumA, fumB, fumC), as in step 9 of module M00009.
6) Fumarate <=> Succinate. Reaction R02164 (sdhA, sdhB, sdhC, sdhD, frdA, frdB, frdC, frdD), as in step 8 of module M00009.
7) Succinate <=> Succinyl-CoA. Reaction R00405 (sucD, EC958_4520, sucC, EC958_4519), as in step 7 of module M00009.
8) Succinyl-CoA <=> 2-Oxoglutarate. Reaction R01197. No gene is listed for this step.
9) 2-Oxoglutarate <=> Isocitrate. Reaction R00267 (icdA), as in step 3 of module M00009.
10) Isocitrate => cis-Aconitate. Reaction R01900 (acnB, acnA), as in step 2 of module M00009.
11) cis-Aconitate => Citrate. Reaction R01325 (acnB, acnA), as in step 2 of module M00009.
12) Citrate => (3S)-Citryl-CoA. Reaction R01322. No gene is listed for this step.
13) (3S)-Citryl-CoA => Oxaloacetate + Acetyl-CoA. Reaction R00354. No gene is listed for this step.

Further reactions:
  Acetyl-CoA => Malonyl-CoA. ATP + Acetyl-CoA + HCO3- <=> ADP + Orthophosphate + Malonyl-CoA (R00742, EC 6.4.1.2). Catalysed by acetyl-CoA carboxylase, biotin carboxylase subunit: accC (EC958_3648); acetyl-CoA carboxylase carboxyl transferase subunit alpha: accA (EC958_0331); acetyl-CoA carboxylase carboxyl transferase subunit beta: accD (EC958_2651); acetyl-CoA carboxylase biotin carboxyl carrier protein: accB (EC958_3647).
  3-Hydroxypropionyl-CoA => Propenoyl-CoA. 3-Hydroxypropionyl-CoA <=> Propenoyl-CoA + H2O (R03045, EC 4.2.1.17). Catalysed by 3-hydroxyacyl-CoA dehydrogenase / enoyl-CoA hydratase / 3-hydroxybutyryl-CoA epimerase: EC958_2675; 3-hydroxyacyl-CoA dehydrogenase / enoyl-CoA hydratase / 3-hydroxybutyryl-CoA epimerase / enoyl-CoA isomerase: fadB (EC958_4326).
  (R)-Methylmalonyl-CoA <=> Succinyl-CoA (R00833, EC 5.4.99.2). Catalysed by methylmalonyl-CoA mutase: EC958_3197.
  Crotonoyl-CoA <=> (S)-3-Hydroxybutanoyl-CoA. (S)-3-Hydroxybutanoyl-CoA <=> Crotonoyl-CoA + H2O (R03026, EC 4.2.1.150, 4.2.1.17). Catalysed by short-chain-enoyl-CoA hydratase: EC958_4508, EC958_4697; 3-hydroxyacyl-CoA dehydrogenase / enoyl-CoA hydratase / 3-hydroxybutyryl-CoA epimerase: EC958_2675; 3-hydroxyacyl-CoA dehydrogenase / enoyl-CoA hydratase / 3-hydroxybutyryl-CoA epimerase / enoyl-CoA isomerase: fadB.
  (S)-3-Hydroxybutanoyl-CoA <=> Acetoacetyl-CoA. (S)-3-Hydroxybutanoyl-CoA + NAD+ <=> Acetoacetyl-CoA + NADH + H+ (R01975, EC 1.1.1.35). Catalysed by 3-hydroxyacyl-CoA dehydrogenase / enoyl-CoA hydratase / 3-hydroxybutyryl-CoA epimerase: EC958_2675; 3-hydroxyacyl-CoA dehydrogenase / enoyl-CoA hydratase / 3-hydroxybutyryl-CoA epimerase / enoyl-CoA isomerase: fadB.
  Acetoacetyl-CoA <=> Acetyl-CoA. 2 Acetyl-CoA <=> CoA + Acetoacetyl-CoA (R00238, EC 2.3.1.9). Catalysed by acetyl-CoA C-acetyltransferase: atoB (EC958_2561), yqeF (EC958_3144).
  Hydrogen peroxide => Oxygen. 2 Hydrogen peroxide <=> Oxygen + 2 H2O (R00009, EC 1.11.1.6). Catalysed by catalase: katE (EC958_1953).
  Glycine => L-Serine. 5,10-Methylenetetrahydrofolate + Glycine + H2O <=> Tetrahydrofolate + L-Serine (R00945, EC 2.1.2.1). Catalysed by glycine hydroxymethyltransferase: glyA (EC958_2857).
  (S)-Malate <=> Pyruvate. (S)-Malate + NAD+ <=> Pyruvate + CO2 + NADH + H+ (R00214, EC 1.1.1.38). Catalysed by malate dehydrogenase (oxaloacetate-decarboxylating): sfcA (EC958_1745).
  Acetate => Acetyl-CoA. ATP + Acetate + CoA <=> AMP + Diphosphate + Acetyl-CoA (R00235, EC 6.2.1.1). Catalysed by acetyl-CoA synthetase: EC958_4542.
  10-Formyltetrahydrofolate => 5,10-Methenyltetrahydrofolate. 5,10-Methenyltetrahydrofolate + H2O <=> 10-Formyltetrahydrofolate + H+ (R01655, EC 3.5.4.9). Catalysed by methylenetetrahydrofolate dehydrogenase (NADP+) / methenyltetrahydrofolate cyclohydrolase: folD (EC958_0668).
  5,10-Methenyltetrahydrofolate => 5,10-Methylenetetrahydrofolate. 5,10-Methylenetetrahydrofolate + NADP+ <=> 5,10-Methenyltetrahydrofolate + NADPH (R01220, EC 1.5.1.5). Catalysed by methylenetetrahydrofolate dehydrogenase (NADP+) / methenyltetrahydrofolate cyclohydrolase: folD.
  5,10-Methylenetetrahydrofolate => 5-Methyltetrahydrofolate. 5-Methyltetrahydrofolate + NAD+ <=> 5,10-Methylenetetrahydrofolate + NADH + H+ (R07168, EC 1.5.1.54). Catalysed by methylenetetrahydrofolate reductase (NADH): metF (EC958_4428).
  2-Dehydro-3-deoxy-D-gluconate => 2-Dehydro-3-deoxy-6-phospho-D-gluconate. ATP + 2-Dehydro-3-deoxy-D-gluconate <=> ADP + 2-Dehydro-3-deoxy-6-phospho-D-gluconate (R01541, EC 2.7.1.45). Catalysed by 2-dehydro-3-deoxygluconokinase: kdgK (EC958_3931).
  D-arabino-Hex-3-ulose 6-phosphate <=> D-Fructose 6-phosphate (R05339, EC 5.3.1.27). Catalysed by 6-phospho-3-hexuloisomerase: EC958_4293.
  Oxaloacetate => Phosphoenolpyruvate. ATP + Oxaloacetate <=> ADP + Phosphoenolpyruvate + CO2 (R00341, EC 4.1.1.49). Catalysed by phosphoenolpyruvate carboxykinase (ATP): pckA (EC958_3797).
  (S)-Malate <=> Pyruvate + CO2. (S)-Malate + NADP+ <=> Pyruvate + CO2 + NADPH + H+ (R00216, EC 1.1.1.40). Catalysed by malate dehydrogenase (oxaloacetate-decarboxylating)(NADP+): maeB (EC958_2779).
  D-Ribose 5-phosphate <=> 5-Phospho-alpha-D-ribose 1-diphosphate. ATP + D-Ribose 5-phosphate <=> AMP + 5-Phospho-alpha-D-ribose 1-diphosphate (R01049, EC 2.7.6.1). Catalysed by ribose-phosphate pyrophosphokinase: prsA (EC958_1475).
  Succinate semialdehyde <=> 4-Hydroxybutanoic acid. 4-Hydroxybutanoic acid + NAD+ <=> Succinate semialdehyde + NADH + H+ (R01644, EC 1.1.1.61). Catalysed by 4-hydroxybutyrate dehydrogenase / sulfolactaldehyde 3-reductase: yihU (EC958_4354).
  2-Oxoglutarate => Succinyl-CoA. 2-Oxoglutarate + CoA + NAD+ <=> Succinyl-CoA + CO2 + NADH + H+ (R08549, EC 1.2.1.105). Catalysed by 2-oxoglutarate dehydrogenase E1 component: sucA, EC958_4516; dihydrolipoyl dehydrogenase: lpdA, EC958_4518; 2-oxoglutarate dehydrogenase E2 component (dihydrolipoamide succinyltransferase): sucB, EC958_4517.
  alpha-D-Glucose 6-phosphate <=> beta-D-Fructose 6-phosphate (R02740, EC 5.3.1.9). Catalysed by glucose-6-phosphate isomerase: EC958_4480.
  L-Serine => Ammonia + Pyruvate. L-Serine <=> Pyruvate + Ammonia (R00220, EC 4.3.1.17, 4.3.1.19). Catalysed by L-serine dehydratase: sdaA (EC958_2032), sdaB (EC958_3067), tdcG (EC958_3515); threonine dehydratase: tdcB (EC958_3520), ilvA (EC958_4236).
  Ammonia => Carbamoyl phosphate. ATP + Ammonia + HCO3- <=> ADP + Carbamoyl phosphate + H2O (R00150, EC 2.7.2.2). Catalysed by carbamate kinase: yahI (EC958_0474), arcC (EC958_0659), yqeA (EC958_3155), EC958_4301.
  Formate => CO2. Formate + NAD+ <=> H+ + CO2 + NADH (R00519, EC 1.17.1.9). Catalysed by formate dehydrogenase major subunit: EC958_4377, EC958_4380; formate dehydrogenase iron-sulfur subunit: fdoH (EC958_4376); formate dehydrogenase subunit gamma: fdoI (EC958_4375).
  D-Gluconic acid => 6-Phospho-D-gluconate. ATP + D-Gluconic acid <=> ADP + 6-Phospho-D-gluconate (R01737, EC 2.7.1.12). Catalysed by gluconokinase: gntK (EC958_3832).
  Formaldehyde => Formate. S-Formylglutathione + H2O <=> Formate + Glutathione (R00527, EC 3.1.2.12). Catalysed by S-formylglutathione hydrolase: yaiM (EC958_0500), yeiG (EC958_2491).
  Formaldehyde => Formate. S-(Hydroxymethyl)glutathione + NAD+ <=> S-Formylglutathione + NADH + H+ (R06983, EC 1.1.1.284). Catalysed by S-(hydroxymethyl)glutathione dehydrogenase / alcohol dehydrogenase: adhC (EC958_0501).

Modules complete in this genome:
  Serine biosynthesis, glycerate-3P => serine (M00020)
  Cysteine biosynthesis, serine => cysteine (M00021)
  Citrate cycle, first carbon oxidation, oxaloacetate => 2-oxoglutarate (M00010)
  Citrate cycle, second carbon oxidation, 2-oxoglutarate => oxaloacetate (M00011)
  Glyoxylate cycle (M00012)
  Glycolysis, core module involving three-carbon compounds (M00002)
  Pentose phosphate pathway (Pentose phosphate cycle) (M00004)
  PRPP biosynthesis, ribose-5P => PRPP (M00005)
  Pentose phosphate pathway, oxidative phase, glucose-6P => ribulose-5P (M00006)
  Glycolysis (Embden-Meyerhof pathway), glucose => pyruvate (M00001)
  Pentose phosphate pathway, non-oxidative phase, fructose-6P => ribose-5P (M00007)
  Entner-Doudoroff pathway, glucose-6P => glyceraldehyde-3P + pyruvate (M00008)
  Citrate cycle (TCA cycle, Krebs cycle) (M00009)
  Glycine cleavage system (M00621)
  Phosphate acetyltransferase-acetate kinase pathway, acetyl-CoA => acetate (M00579)
  CAM (Crassulacean acid metabolism), dark (M00168)
  Pyruvate oxidation, pyruvate => acetyl-CoA (M00307)
  Methylcitrate cycle (M00982)
